One subsystem of Lactobacillus sakei strain Probio65 (Tjmoutinho/Lactobacillus), a genome-scale metabolic model of Latilactobacillus sakei: 4 reactions and 1 gene.
The model file names no subsystems; reactions are grouped by the subsystem or pathway that their identifiers have in BiGG, VMH, KEGG or MetaCyc, so a group may be only a fragment of its pathway.

- Acetyl-CoA + Propionyl-CoA ⇌ CoA + 2-Methylacetoacetyl-CoA in the cytosol. acetyl-CoA:propanoyl-CoA 2-C-acetyltransferase (EC 2.3.1.16, 2.3.1.9), encoded by 1599__SBML_DOT5SBML_DOT__peg_._697.
- NADH + H+ + 2-Methylacetoacetyl-CoA → NAD + 2-methyl-3-hydroxy-butyryl-CoA in the cytosol. (2S,3S)-3-hydroxy-2-methylbutanoyl-CoA:NAD+ oxidoreductase (EC 1.1.1.178, 1.1.1.35), no gene assigned.
- 2-methyl-3-hydroxy-butyryl-CoA → H2O + Tiglyl-CoA in the cytosol. (2S,3S)-3-Hydroxy-2-methylbutanoyl-CoA hydro-liase (EC 4.2.1.17), no gene assigned.
- 2-Oxoglutarate + L-Leucine → L-Glutamate + 4MOP in the cytosol. L-Leucine:2-oxoglutarate aminotransferase (EC 2.6.1.42, 2.6.1.6, 2.6.1.67), no gene assigned.

Subsystem: Valine, leucine and isoleucine degradation